1965277.0 (lanl/friendlyNets): Thiamine metabolism
Organism: Zoogloea sp. LCSB751
7 reactions and 7 genes.
The model file names no subsystems; reactions are grouped by the subsystem or pathway that their identifiers have in BiGG, VMH, KEGG or MetaCyc, so a group may be only a fragment of its pathway.

1. ATP:4-amino-5-hydroxymethyl-2-methylpyrimidine 5-phosphotransferase (rxn02484_c0), EC 2.7.1.49
   Toxopyrimidine + ATP → 4-Amino-5-phosphomethyl-2-methylpyrimidine + ADP + H+  (cytosol)
   Genes: WP_079436897.1

2. ATP:4-amino-2-methyl-5-phosphomethylpyrimidine phosphotransferase (rxn03108_c0), EC 2.7.4.7
   ATP + H+ + 4-Amino-5-phosphomethyl-2-methylpyrimidine → ADP + 4-Amino-2-methyl-5-diphosphomethylpyrimidine  (cytosol)
   Genes: WP_079436897.1

3. 2-methyl-4-amino-5-hydroxymethylpyrimidine-diphosphate:4-methyl-5-(2-phosphoethyl)-thiazole 2-methyl-4-aminopyridine-5-methenyltransferase (rxn02305_c0), EC 2.5.1.3
   4-Methyl-5--2-phosphoethyl-thiazole + 4-Amino-2-methyl-5-diphosphomethylpyrimidine → Thiamine phosphate + PPi  (cytosol)
   Genes: WP_079436898.1

4. ATP:thiamin-phosphate phosphotransferase (rxn00438_c0), EC 2.7.4.16
   ATP + H+ + Thiamine phosphate → ADP + TPP  (cytosol)
   Genes: WP_079434760.1

5. thiamine-phosphate diphosphorylase (rxn23042_c0), EC 2.5.1.3
   2-(2-Carboxy-4-methylthiazol-5-yl)ethyl phosphate + 2 H+ + 4-Amino-2-methyl-5-diphosphomethylpyrimidine → CO2 + PPi + Thiamine phosphate  (cytosol)
   Genes: WP_079436898.1

6. thiC (gene name) (rxn20643_c0), EC 4.1.99.17
   S-Adenosyl-L-methionine + AIR ⇌ CO + Formate + L-Methionine + H+ + 4-Amino-5-phosphomethyl-2-methylpyrimidine + 5'-Deoxyadenosine  (cytosol)
   Genes: WP_173862633.1 or WP_254051066.1 or WP_139379637.1

7. 1-Deoxy-D-xylulose-5-phosphate pyruvate-lyase (carboxylating) (rxn03909_c0), EC 2.2.1.7
   Pyruvate + H+ + Glyceraldehyde3-phosphate → CO2 + 1-deoxy-D-xylulose5-phosphate  (cytosol)
   Genes: WP_079436958.1